Sulfur metabolism in an organism or community that the file does not name
Subsystem of Klebsiella_1 (cgj-tang/MAMBO_MCMC_run), a genome-scale metabolic model of an organism or community that the file does not name. It holds 4 reactions and 7 genes.
The model file names no subsystems; reactions are grouped by the subsystem or pathway that their identifiers have in BiGG, VMH, KEGG or MetaCyc, so a group may be only a fragment of its pathway.

1. thiosulfate:cyanide sulfurtranserase, EC 2.8.1.1
   HCN + H2S2O3 <=> Sulfite + Thiocyanate  (cytosol_0)
   Genes: kb|g.2716.peg.2121

2. hydrogen-sulfide:NADP+ oxidoreductase, EC 1.8.1.2, 1.8.2.2
   3 H2O + 3 NADP + H2S <=> 3 NADPH + 4 H+ + Sulfite  (cytosol_0)
   Genes: (kb|g.2716.peg.5027) and (kb|g.2716.peg.5040)

3. adenosine 3',5'-bisphosphate,sulfite:oxidized-thioredoxin oxidoreductase, EC 1.8.4.8
   3-phosphoadenylylsulfate + trdrd => Adenosine 3-5-bisphosphate + Sulfite + trdox  (cytosol_0)
   Genes: (kb|g.2716.peg.5066) and unknown gene

4. FMNH2-dependent monooxygenase (methanesulfonate), EC 1.14.14.34
   O2 + FMNH2 + methanesulfonate => H2O + FMN + Formaldehyde + Sulfite  (cytosol_0)
   Genes: (kb|g.2716.peg.2543) or (kb|g.2716.peg.4477) or (kb|g.2716.peg.1586)

Genes: kb|g.2716.peg.2121, kb|g.2716.peg.5066, kb|g.2716.peg.2543, kb|g.2716.peg.4477, kb|g.2716.peg.1586, kb|g.2716.peg.5027, kb|g.2716.peg.5040